Cholesterol metabolism in Escherichia coli P0301904 3
Subsystem of AGORA2 Escherichia coli P0301904 3, a genome-scale metabolic model of Escherichia coli P0301904 3, version 2.01. It holds 4 reactions and 3 genes.

1. Dimethylallyltranstransferase (DMATT), EC 2.5.1.1
   Dimethylallyl diphosphate + Isopentenyl diphosphate → Geranyl diphosphate + Diphosphate  (cytosol)
   Genes: unknown gene and ECP03019043_RS06275 and ECP03019043_RS20635 and unknown gene

2. Geranyltranstransferase (GRTT), EC 2.5.1.10
   Geranyl diphosphate + Isopentenyl diphosphate → Farnesyl diphosphate + Diphosphate  (cytosol)
   Genes: unknown gene and ECP03019043_RS06275 and unknown gene and ECP03019043_RS20635

3. Farnesyltranstransferase (FRTT), EC 2.5.1.29
   Farnesyl diphosphate + Isopentenyl diphosphate → 2-trans,6-trans,10-trans-geranylgeranyl diphosphate(3-) + Diphosphate  (cytosol)
   Genes: ECP03019043_RS06275

4. Farnesyltranstransferase (Trans, Trans, Cis-Geranylgeranyl Diphosphate-Generating) (FT), EC 2.5.1.-
   Farnesyl diphosphate + Isopentenyl diphosphate → Diphosphate + trans,trans,cis-Geranylgeranyl diphosphate  (cytosol)
   Genes: ECP03019043_RS21885